One subsystem of NT5072 (franciscozorrilla/melanie_screen_GEMs), a genome-scale metabolic model of an organism or community that the file does not name: 6 reactions and 2 genes.
The model file names no subsystems; reactions are grouped by the subsystem or pathway that their identifiers have in BiGG, VMH, KEGG or MetaCyc, so a group may be only a fragment of its pathway.

- Betaine aldehyde + H2O + Nicotinamide adenine dinucleotide -> Glycine betaine + 2 H+ + Nicotinamide adenine dinucleotide - reduced in the cytosol. Betaine-aldehyde dehydrogenase (EC 1.2.1.8), no gene assigned.
- Glycine betaine + L-Homocysteine -> L-Methionine + N,N-Dimethylglycine in the cytosol. Betaine-homocysteine S-methyltransferase (EC 2.1.1.5), no gene assigned.
- Flavin adenine dinucleotide oxidized + H2O + N,N-Dimethylglycine <-> Flavin adenine dinucleotide reduced + Formaldehyde + Sarcosine in the cytosol. DMGDH, no gene assigned.
- Glycine + H+ + Lipoylprotein -> CO2 + S Aminomethyldihydrolipoylprotein in the cytosol. Glycine-cleavage complex (EC 1.4.4.2), no gene assigned.
- Nicotinamide adenine dinucleotide + Dihydrolipoyl carrier protein LarG -> H+ + Nicotinamide adenine dinucleotide - reduced + Lipoyl carrier protein LarG in the cytosol. Dihydrolipoamide dehydrogenase, encoded by NZ_JVGP01000027_1_27 or NZ_JVGP01000037_1_76.
- 2-Oxobutanoate + Coenzyme A + Nicotinamide adenine dinucleotide -> CO2 + Nicotinamide adenine dinucleotide - reduced + Propanoyl-CoA in the cytosol. 2-Oxobutanoate dehydrogenase, cytosolic, encoded by NZ_JVGP01000027_1_27 or NZ_JVGP01000037_1_76.

Genes: NZ_JVGP01000027_1_27, NZ_JVGP01000037_1_76

Subsystem: Glycine, serine and threonine metabolism